Pathway: Glyoxylate and dicarboxylate metabolism - Chlamydia psittaci 84/55
KEGG pathway cpsb00630
Organism: Chlamydia psittaci 84/55 (Prokaryotes > Bacteria > Chlamydiota > Chlamydia)
Genes are placed on KEGG's reference pathway by orthology. The organism may not use every step.
Class: Metabolism > Carbohydrate metabolism

Reactions
  Glycine => L-Serine. 5,10-Methylenetetrahydrofolate + Glycine + H2O <=> Tetrahydrofolate + L-Serine (R00945, EC 2.1.2.1). Catalysed by glycine hydroxymethyltransferase: glyA (B595_0259).
  Glycine => Ammonia. Glycine + Tetrahydrofolate + NAD+ <=> 5,10-Methylenetetrahydrofolate + Ammonia + CO2 + NADH + H+ (R01221, EC 1.4.1.27). Catalysed by dihydrolipoyl dehydrogenase: lpdA (B595_1068); glycine cleavage system H protein: gcvH (B595_0414).
  (S)-Malate <=> Oxaloacetate. (S)-Malate + NAD+ <=> Oxaloacetate + NADH + H+ (R00342, EC 1.1.1.37). Catalysed by malate dehydrogenase: mdh (B595_0841).
